A KEGG organism pathway
Organism: Anoxybacillus sp. B2M1 (Prokaryotes > Bacteria > Bacilli > Anoxybacillus) (part 7 of 8)
Genes are placed on KEGG's reference pathway by orthology. The organism may not use every step.

## Further reactions
  dUMP <=> dCMP. dCMP + H2O <=> dUMP + Ammonia (R01663, EC 3.5.4.12). Catalysed by dCMP deaminase: GFC28_3649.
  L-Lysine <=> (3S)-3,6-Diaminohexanoate (R00461, EC 5.4.3.2). Catalysed by lysine 2,3-aminomutase: ablA (GFC28_581).
  D-Serine <=> Pyruvate. D-Serine <=> Pyruvate + Ammonia (R00221, EC 4.3.1.18). Catalysed by D-serine dehydratase: dsdA (GFC28_2156).
  L-Serine <=> Dehydroalanine. L-Serine <=> Dehydroalanine + H2O (R00590, EC 4.3.1.17). Catalysed by L-serine dehydratase: sdaAA, sdaAB.
  L-Serine <=> 5,10-Methylenetetrahydromethanopterin. L-Serine + 5,6,7,8-Tetrahydromethanopterin <=> 5,10-Methylenetetrahydromethanopterin + Glycine + H2O (R09099, EC 2.1.2.1). Catalysed by glycine hydroxymethyltransferase: GFC28_2815.
  Uroporphyrinogen I <=> Coproporphyrinogen I. Uroporphyrinogen I <=> Coproporphyrinogen I + 4 CO2 (R04972, EC 4.1.1.37). Catalysed by uroporphyrinogen decarboxylase: hemE.
  Heme <=> Heme O. Heme + H2O + trans,trans-Farnesyl diphosphate <=> Heme O + Diphosphate (R07411, EC 2.5.1.141). Catalysed by heme o synthase: cyoE (GFC28_1364).
  Heme O <=> Heme A. Heme O + H2O + 2 Acceptor <=> Heme A + 2 Reduced acceptor (R07412, EC 1.17.99.9). Catalysed by heme a synthase: ctaA (GFC28_1365).
  Hydroxyproline <=> L-1-Pyrroline-3-hydroxy-5-carboxylate. Hydroxyproline + NAD+ <=> L-1-Pyrroline-3-hydroxy-5-carboxylate + NADH + H+ (R03291, EC 1.5.1.2). Catalysed by pyrroline-5-carboxylate reductase: proC.
  Hydroxyproline <=> L-1-Pyrroline-3-hydroxy-5-carboxylate. Hydroxyproline + NADP+ <=> L-1-Pyrroline-3-hydroxy-5-carboxylate + NADPH + H+ (R03293, EC 1.5.1.2). Catalysed by pyrroline-5-carboxylate reductase: proC.
  alpha-D-Ribose 1-phosphate <=> D-Ribose 5-phosphate (R01057, EC 5.4.2.2, 5.4.2.7). Catalysed by phosphoglucomutase: pgcA; phosphopentomutase: deoB (GFC28_42).
  UMP <=> UTP. UTP + H2O <=> UMP + Diphosphate (R00662, EC 3.6.1.-). Catalysed by nucleoside triphosphate pyrophosphatase: maf.
  UMP <=> Uracil. UMP + Diphosphate <=> Uracil + 5-Phospho-alpha-D-ribose 1-diphosphate (R00966, EC 2.4.2.9). Catalysed by uracil phosphoribosyltransferase: upp (GFC28_2816); pyrimidine operon attenuation protein / uracil phosphoribosyltransferase: pyrR (GFC28_1304).
  UMP <=> Uridine. UTP + Uridine <=> UDP + UMP (R00967). Catalysed by uridine kinase: udk.
  UMP <=> Uridine. GTP + Uridine <=> GDP + UMP (R00968, EC 2.7.1.48). Catalysed by uridine kinase: udk.
  UMP <=> Uridine. ITP + Uridine <=> IDP + UMP (R00970). Catalysed by uridine kinase: udk.
  UMP <=> Uridine. dGTP + Uridine <=> dGDP + UMP (R01880). Catalysed by uridine kinase: udk.
  UMP <=> Uridine. dTTP + Uridine <=> dTDP + UMP (R02097). Catalysed by uridine kinase: udk.
  UMP <=> Uridine. dCTP + Uridine <=> dCDP + UMP (R02327). Catalysed by uridine kinase: udk.
  UMP <=> Uridine. dUTP + Uridine <=> dUDP + UMP (R02332). Catalysed by uridine kinase: udk.
  Thiamin diphosphate <=> Thiamin monophosphate. Thiamin diphosphate + H2O <=> Thiamin monophosphate + Orthophosphate (R00615, EC 3.6.1.-). Catalysed by ribosome biogenesis GTPase / thiamine phosphate phosphatase: rsgA.
  Thiamin diphosphate <=> Thiamin triphosphate. Thiamin diphosphate + ADP <=> Thiamin triphosphate + AMP (R11319, EC 2.7.4.3). Catalysed by adenylate kinase: adk.
  Inositol 1-phosphate <=> myo-Inositol. Inositol 1-phosphate + H2O <=> myo-Inositol + Orthophosphate (R01185, EC 3.1.3.25). Catalysed by myo-inositol-1(or 4)-monophosphatase: GFC28_1378.
  myo-Inositol <=> 2,4,6/3,5-Pentahydroxycyclohexanone. myo-Inositol + NAD+ <=> 2,4,6/3,5-Pentahydroxycyclohexanone + NADH + H+ (R01183, EC 1.1.1.18). Catalysed by myo-inositol 2-dehydrogenase / D-chiro-inositol 1-dehydrogenase: iolG (GFC28_268), iolG (GFC28_273).
  2,4,6/3,5-Pentahydroxycyclohexanone <=> 3D-3,5/4-Trihydroxycyclohexane-1,2-dione. 2,4,6/3,5-Pentahydroxycyclohexanone <=> 3D-3,5/4-Trihydroxycyclohexane-1,2-dione + H2O (R02782, EC 4.2.1.44). Catalysed by inosose dehydratase: iolE (GFC28_277).
  3D-3,5/4-Trihydroxycyclohexane-1,2-dione <=> 5-Deoxy-D-glucuronate. 3D-3,5/4-Trihydroxycyclohexane-1,2-dione + H2O <=> 5-Deoxy-D-glucuronate (R08603, EC 3.7.1.22). Catalysed by 3D-(3,5/4)-trihydroxycyclohexane-1,2-dione acylhydrolase (decyclizing): iolD (GFC28_276).
  5-Deoxy-D-glucuronate <=> 2-Deoxy-5-keto-D-gluconic acid (R08503, EC 5.3.1.30). Catalysed by 5-deoxy-glucuronate isomerase: GFC28_279.
  Links Menaquinol and Menaquinone. 2 Menaquinol + Oxygen + n H+ <=> 2 Menaquinone + 2 H2O + n H+ (R09492, EC 7.1.1.5). Catalysed by cytochrome aa3-600 menaquinol oxidase subunit II: qoxA (GFC28_2741); cytochrome aa3-600 menaquinol oxidase subunit I: ctaD (GFC28_2742); cytochrome aa3-600 menaquinol oxidase subunit III: qoxC (GFC28_2743); cytochrome aa3-600 menaquinol oxidase subunit IV: qoxD (GFC28_2744).
  Menaquinone <=> Menaquinol. Menaquinone + H+ + NADH <=> Menaquinol + NAD+ (R02964, EC 1.6.5.2). Catalysed by NAD(P)H dehydrogenase (quinone): wrbA (GFC28_1987).
  2-Polyprenyl-6-methoxy-1,4-benzoquinone <=> 2-Polyprenyl-3-methyl-6-methoxy-1,4-benzoquinone. 2-Polyprenyl-6-methoxy-1,4-benzoquinone + S-Adenosyl-L-methionine <=> 2-Polyprenyl-3-methyl-6-methoxy-1,4-benzoquinone + S-Adenosyl-L-homocysteine (R08774). Catalysed by demethylmenaquinone methyltransferase / 2-methoxy-6-polyprenyl-1,4-benzoquinol methylase: menG.
  Links Ubiquinol and Ubiquinone. 2 Ubiquinol + Oxygen + 4 H+ <=> 2 Ubiquinone + 2 H2O + 4 H+ (R11325, EC 7.1.1.7). Catalysed by cytochrome bd ubiquinol oxidase subunit I: GFC28_2969, GFC28_3301; cytochrome bd ubiquinol oxidase subunit II: cydB (GFC28_2970), GFC28_3300.
  L-Homocysteine <=> Hydrogen sulfide. L-Homocysteine + H2O <=> Hydrogen sulfide + Ammonia + 2-Oxobutanoate (R01283, EC 4.4.1.2). Catalysed by cystathionine gamma-lyase / homocysteine desulfhydrase: GFC28_3612.
  meso-2,6-Diaminoheptanedioate <=> UDP-N-acetylmuramoyl-L-alanyl-gamma-D-glutamyl-meso-2,6-diaminopimelate. ATP + UDP-N-acetylmuramoyl-L-alanyl-D-glutamate + meso-2,6-Diaminoheptanedioate <=> ADP + Orthophosphate + UDP-N-acetylmuramoyl-L-alanyl-gamma-D-glutamyl-meso-2,6-diaminopimelate (R02788, EC 6.3.2.13). Catalysed by UDP-N-acetylmuramoyl-L-alanyl-D-glutamate--2,6-diaminopimelate ligase: murE (GFC28_1329).
  UDP-N-acetylmuramoyl-L-alanyl-gamma-D-glutamyl-meso-2,6-diaminopimelate <=> UDP-N-acetylmuramoyl-L-alanyl-D-glutamyl-6-carboxy-L-lysyl-D-alanyl-D-alanine. ATP + UDP-N-acetylmuramoyl-L-alanyl-gamma-D-glutamyl-meso-2,6-diaminopimelate + D-Alanyl-D-alanine <=> ADP + Orthophosphate + UDP-N-acetylmuramoyl-L-alanyl-D-glutamyl-6-carboxy-L-lysyl-D-alanyl-D-alanine (R04617, EC 6.3.2.10). Catalysed by UDP-N-acetylmuramoyl-tripeptide--D-alanyl-D-alanine ligase: murF (GFC28_2400).
  UDP-N-acetylmuramoyl-L-alanyl-D-glutamyl-6-carboxy-L-lysyl-D-alanyl-D-alanine <=> Undecaprenyl-diphospho-N-acetylmuramoyl-L-alanyl-D-glutamyl-meso-2,6-diaminopimeloyl-D-alanyl-D-alanine. UDP-N-acetylmuramoyl-L-alanyl-D-glutamyl-6-carboxy-L-lysyl-D-alanyl-D-alanine + di-trans,poly-cis-Undecaprenyl phosphate <=> UMP + Undecaprenyl-diphospho-N-acetylmuramoyl-L-alanyl-D-glutamyl-meso-2,6-diaminopimeloyl-D-alanyl-D-alanine (R05630, EC 2.7.8.13). Catalysed by phospho-N-acetylmuramoyl-pentapeptide-transferase: mraY (GFC28_1327).
  Undecaprenyl-diphospho-N-acetylmuramoyl-L-alanyl-D-glutamyl-meso-2,6-diaminopimeloyl-D-alanyl-D-alanine <=> Undecaprenyl-diphospho-N-acetylmuramoyl-(N-acetylglucosamine)-L-alanyl-D-glutamyl-meso-2,6-diaminopimeloyl-D-alanyl-D-alanine. Undecaprenyl-diphospho-N-acetylmuramoyl-L-alanyl-D-glutamyl-meso-2,6-diaminopimeloyl-D-alanyl-D-alanine + UDP-N-acetyl-alpha-D-glucosamine <=> Undecaprenyl-diphospho-N-acetylmuramoyl-(N-acetylglucosamine)-L-alanyl-D-glutamyl-meso-2,6-diaminopimeloyl-D-alanyl-D-alanine + UDP (R05032, EC 2.4.1.227). Catalysed by UDP-N-acetylglucosamine--N-acetylmuramyl-(pentapeptide) pyrophosphoryl-undecaprenol N-acetylglucosamine transferase: GFC28_2405.
  Sucrose <=> D-Glucose + D-Fructose. Sucrose + H2O <=> D-Fructose + D-Glucose (R00801, EC 3.2.1.10, 3.2.1.20). Catalysed by oligo-1,6-glucosidase: malL; alpha-glucosidase: GFC28_1849, gsj (GFC28_1942).
  alpha,alpha'-Trehalose 6-phosphate <=> D-Glucose. H2O + alpha,alpha'-Trehalose 6-phosphate <=> D-Glucose + D-Glucose 6-phosphate (R00837, EC 3.2.1.93). Catalysed by trehalose-6-phosphate hydrolase: treC (GFC28_809).
  D-Glucuronolactone <=> D-Glucarate. D-Glucuronolactone + NAD+ + 2 H2O <=> D-Glucarate + NADH + H+ (R02957, EC 1.2.1.3). Catalysed by aldehyde dehydrogenase (NAD+): GFC28_2804, GFC28_419.
  L-Xylulose <=> L-Xylulose 1-phosphate. ATP + L-Xylulose <=> ADP + L-Xylulose 1-phosphate (R01902, EC 2.7.1.5). Catalysed by rhamnulokinase: rhaB (GFC28_347).
  L-Arabinose <=> L-Ribulose (R01761, EC 5.3.1.4). Catalysed by L-arabinose isomerase: araA (GFC28_955).
  O-Succinyl-L-homoserine <=> 2-Oxobutanoate. O-Succinyl-L-homoserine + H2O <=> 2-Oxobutanoate + Succinate + Ammonia (R00999, EC 2.5.1.48). Catalysed by cystathionine gamma-synthase: GFC28_1746.
  O-Succinyl-L-homoserine <=> L-Homocysteine. O-Succinyl-L-homoserine + Hydrogen sulfide <=> L-Homocysteine + Succinate (R01288, EC 2.5.1.48). Catalysed by cystathionine gamma-synthase: GFC28_1746.
  Indole-3-acetaldehyde <=> Indole-3-acetate. Indole-3-acetaldehyde + NAD+ + H2O <=> Indole-3-acetate + NADH + H+ (R02678, EC 1.2.1.3). Catalysed by aldehyde dehydrogenase (NAD+): GFC28_2804, GFC28_419.
  L-Tryptophan <=> Indolepyruvate. L-Tryptophan + H2O + Oxygen <=> Indolepyruvate + Ammonia + Hydrogen peroxide (R00677, EC 1.4.3.2). Catalysed by L-amino-acid oxidase: GFC28_222.
  3-Indoleacetonitrile <=> Indole-3-acetate. 3-Indoleacetonitrile + 2 H2O <=> Indole-3-acetate + Ammonia (R03093, EC 3.5.5.1). Catalysed by nitrilase: GFC28_1560.
  Phenylacetyl-CoA <=> Phenylacetic acid. Phenylacetyl-CoA + H2O <=> Phenylacetic acid + CoA (R09840, EC 3.1.2.-). Catalysed by acyl-CoA thioesterase: GFC28_1465.
  L-Formylkynurenine <=> Formylanthranilate. L-Formylkynurenine + H2O <=> Formylanthranilate + L-Alanine (R03936, EC 3.7.1.3). Catalysed by kynureninase: kynU.
  Formylanthranilate <=> Anthranilate. Formylanthranilate + H2O <=> Formate + Anthranilate (R00988, EC 3.5.1.9). Catalysed by arylformamidase: GFC28_20, kynB.
  Anthranilate <=> L-Kynurenine. L-Kynurenine + H2O <=> Anthranilate + L-Alanine (R00987, EC 3.7.1.3). Catalysed by kynureninase: kynU.
  3-Hydroxyanthranilate <=> Cinnavalininate. 2 3-Hydroxyanthranilate + 4 Oxygen <=> Cinnavalininate + 2 Superoxide + 2 Hydrogen peroxide + 2 H+ (R02670, EC 1.11.1.21). Catalysed by catalase-peroxidase: katG.
  Nicotinate D-ribonucleotide <=> Nicotinate. Nicotinate D-ribonucleotide + Diphosphate + ADP + Orthophosphate <=> Nicotinate + 5-Phospho-alpha-D-ribose 1-diphosphate + ATP + H2O + H+ (R01724, EC 6.3.4.21). Catalysed by nicotinate phosphoribosyltransferase: GFC28_3358.
  Nicotinate D-ribonucleoside <=> Nicotinate. Nicotinate D-ribonucleoside + Orthophosphate <=> Nicotinate + alpha-D-Ribose 1-phosphate + H+ (R02295, EC 2.4.2.1). Catalysed by purine-nucleoside phosphorylase: GFC28_43; purine-nucleoside phosphorylase: deoD.
  NAD+ <=> NADP+. ATP + NAD+ <=> ADP + NADP+ (R00104, EC 2.7.1.23). Catalysed by NAD+ kinase: GFC28_1785, GFC28_3382.
  NAD+ <=> Nicotinamide. NAD+ + Histone N6-acetyl-L-lysine + H2O <=> Nicotinamide + Histone-L-lysine + O-Acetyl-ADP-ribose + H+ (R10633, EC 2.3.1.286). Catalysed by NAD-dependent protein deacetylase/lipoamidase: GFC28_984.
  NAD+ <=> Nicotinamide. NAD+ + Protein N6-acetyl-L-lysine + H2O <=> Nicotinamide + Protein lysine + O-Acetyl-ADP-ribose + H+ (R10634, EC 2.3.1.286). Catalysed by NAD-dependent protein deacetylase/lipoamidase: GFC28_984.
  dGDP <=> dGTP. dGTP + Pyruvate <=> dGDP + Phosphoenolpyruvate (R01858, EC 2.7.1.40). Catalysed by pyruvate kinase: pyk.
  dGDP <=> dGMP. ATP + dGMP <=> ADP + dGDP (R02090, EC 2.7.4.8). Catalysed by guanylate kinase: gmk.
  dCDP <=> dCMP. ATP + dCMP <=> ADP + dCDP (R01665, EC 2.7.4.25). Catalysed by CMP/dCMP kinase: cmk.
  4-Methyl-2-oxopentanoate <=> L-Leucine. L-Leucine + H2O + NAD+ <=> 4-Methyl-2-oxopentanoate + Ammonia + NADH + H+ (R01088, EC 1.4.1.9). Catalysed by leucine dehydrogenase: ldh.
  Links Enzyme N6-(lipoyl)lysine + 4-Methyl-2-oxopentanoate and [Dihydrolipoyllysine-residue (2-methylpropanoyl)transferase] S-(3-methylbutanoyl)dihydrolipoyllysine. 4-Methyl-2-oxopentanoate + Enzyme N6-(lipoyl)lysine <=> [Dihydrolipoyllysine-residue (2-methylpropanoyl)transferase] S-(3-methylbutanoyl)dihydrolipoyllysine + CO2 (R01702, EC 1.2.4.4). Catalysed by 2-oxoisovalerate dehydrogenase E1 component subunit alpha: GFC28_3798, pdhA; 2-oxoisovalerate dehydrogenase E1 component subunit beta: bfmBAB, GFC28_429.
  L-Alanine <=> Pyruvate. L-Alanine + NAD+ + H2O <=> Pyruvate + Ammonia + NADH + H+ (R00396, EC 1.4.1.1). Catalysed by alanine dehydrogenase: ald (GFC28_2749), ald (GFC28_3398).
  L-Alanine <=> D-Alanine (R00401, EC 5.1.1.1). Catalysed by alanine racemase: alr (GFC28_2394).
  2,3-Dihydroxytoluene <=> 2-Hydroxy-6-keto-2,4-heptadienoate. 2,3-Dihydroxytoluene + Oxygen <=> 2-Hydroxy-6-keto-2,4-heptadienoate (R04089, EC 1.13.11.2). Catalysed by catechol 2,3-dioxygenase: GFC28_1952.
  N(omega)-Hydroxyarginine <=> Nitric oxide. 2 N(omega)-Hydroxyarginine + Reduced flavodoxin + 2 Oxygen <=> 2 L-Citrulline + 2 Nitric oxide + Oxidized flavodoxin + 2 H2O (R11713, EC 1.14.14.47). Catalysed by nitric-oxide synthase, bacterial: nos (GFC28_2167).
  L-Arginine <=> N(omega)-Hydroxyarginine. 2 L-Arginine + 2 Reduced flavodoxin + 2 Oxygen <=> 2 N(omega)-Hydroxyarginine + 2 Oxidized flavodoxin + 2 H2O (R11712, EC 1.14.14.47). Catalysed by nitric-oxide synthase, bacterial: nos.
  L-Citrulline <=> L-Arginine. 2 L-Arginine + 3 Reduced flavodoxin + 4 Oxygen <=> 2 L-Citrulline + 2 Nitric oxide + 3 Oxidized flavodoxin + 4 H2O (R11711, EC 1.14.14.47). Catalysed by nitric-oxide synthase, bacterial: nos.
  Indole <=> L-Tryptophan. L-Serine + Indole <=> L-Tryptophan + H2O (R00674, EC 4.2.1.20). Catalysed by tryptophan synthase alpha chain: trpA; tryptophan synthase beta chain: trpB.
  Pyridoxamine phosphate <=> Pyridoxamine. ATP + Pyridoxamine <=> ADP + Pyridoxamine phosphate (R02493, EC 2.7.1.35). Catalysed by pyridoxine kinase: thiD.
  D-Gluconic acid <=> 6-Phospho-D-gluconate. ATP + D-Gluconic acid <=> ADP + 6-Phospho-D-gluconate (R01737, EC 2.7.1.12). Catalysed by gluconokinase: GFC28_1003.
  O-Phospho-L-serine <=> L-Cysteine. O-Phospho-L-serine + Hydrogen sulfide <=> L-Cysteine + Orthophosphate (R07274, EC 2.5.1.47). Catalysed by cysteine synthase: cysK.
  Thiamine <=> 5-(2-Hydroxyethyl)-4-methylthiazole + 4-Amino-5-hydroxymethyl-2-methylpyrimidine. Thiamine + H2O <=> 4-Amino-5-hydroxymethyl-2-methylpyrimidine + 5-(2-Hydroxyethyl)-4-methylthiazole + H+ (R02133, EC 3.5.99.2). Catalysed by thiaminase (transcriptional activator TenA): tenA (GFC28_1939).
  4-Amino-5-aminomethyl-2-methylpyrimidine <=> 4-Amino-5-hydroxymethyl-2-methylpyrimidine. 4-Amino-5-aminomethyl-2-methylpyrimidine + H2O <=> 4-Amino-5-hydroxymethyl-2-methylpyrimidine + Ammonia (R09993, EC 3.5.99.2). Catalysed by thiaminase (transcriptional activator TenA): tenA.
  Tryptamine <=> Indole-3-acetaldehyde. Tryptamine + H2O + Oxygen <=> Indole-3-acetaldehyde + Ammonia + Hydrogen peroxide (R02173, EC 1.4.3.4). Catalysed by monoamine oxidase: GFC28_550.
  Thymine <=> Thymidine. Thymidine + Orthophosphate <=> Thymine + 2-Deoxy-D-ribose 1-phosphate (R01570, EC 2.4.2.2). Catalysed by pyrimidine-nucleoside phosphorylase: pdp.
  Thymidine <=> dTMP. ATP + Thymidine <=> ADP + dTMP (R01567, EC 2.7.1.21). Catalysed by thymidine kinase: GFC28_2799.
  dTTP <=> dTMP. dTTP + H2O <=> dTMP + Diphosphate (R11323, EC 3.6.1.-). Catalysed by nucleoside triphosphate pyrophosphatase: maf.
  3-Hydroxypimeloyl-CoA <=> 3-Oxopimeloyl-CoA. 3-Hydroxypimeloyl-CoA + NAD+ <=> 3-Oxopimeloyl-CoA + NADH + H+ (R05305, EC 1.1.1.35). Catalysed by 3-hydroxyacyl-CoA dehydrogenase: GFC28_3154.
  3-Oxopimeloyl-CoA <=> Glutaryl-CoA. 3-Oxopimeloyl-CoA + CoA <=> Glutaryl-CoA + Acetyl-CoA (R05586, EC 2.3.1.16). Catalysed by acetyl-CoA acyltransferase: GFC28_1113, GFC28_3155.
  Biotin <=> Biotinyl-5'-AMP. ATP + Biotin <=> Diphosphate + Biotinyl-5'-AMP (R01074, EC 6.3.4.15). Catalysed by BirA family transcriptional regulator, biotin operon repressor / biotin---[acetyl-CoA-carboxylase] ligase: GFC28_174.
  Biotinyl-5'-AMP <=> Holo-[carboxylase]. Biotinyl-5'-AMP + Apo-[carboxylase] <=> AMP + Holo-[carboxylase] (R05145, EC 6.3.4.15). Catalysed by BirA family transcriptional regulator, biotin operon repressor / biotin---[acetyl-CoA-carboxylase] ligase: GFC28_174.
  HCO3- <=> CO2. HCO3- + H+ <=> CO2 + H2O (R10092, EC 4.2.1.1). Catalysed by carbonic anhydrase: GFC28_3320, GFC28_424.
  Starch <=> Dextrin. Starch <=> Dextrin + Maltose (R02112, EC 3.2.1.133). Catalysed by cyclomaltodextrinase / maltogenic alpha-amylase / neopullulanase: nplT (GFC28_1854).
  Starch <=> Cyclomaltodextrin (R11260, EC 2.4.1.19). Catalysed by cyclomaltodextrin glucanotransferase: cgt (GFC28_785).
  Cyclomaltodextrin <=> Maltodextrin. Cyclomaltodextrin + H2O <=> Maltodextrin (R03122, EC 3.2.1.54). Catalysed by cyclomaltodextrinase / maltogenic alpha-amylase / neopullulanase: nplT.
  Maltodextrin <=> Maltose. Maltodextrin + H2O <=> Maltose (R11262, EC 3.2.1.133). Catalysed by cyclomaltodextrinase / maltogenic alpha-amylase / neopullulanase: nplT.
  Maltose <=> D-Glucose. Maltose + H2O <=> 2 D-Glucose (R00028, EC 3.2.1.20). Catalysed by alpha-glucosidase: GFC28_1849, gsj.
  Tetrahydrobiopterin <=> 7,8-Dihydrobiopterin. Tetrahydrobiopterin + NADP+ <=> 7,8-Dihydrobiopterin + NADPH + H+ (R11765, EC 1.5.1.3). Catalysed by dihydrofolate reductase: dfrA.
  Tyramine <=> 4-Hydroxyphenylacetaldehyde. Tyramine + H2O + Oxygen <=> 4-Hydroxyphenylacetaldehyde + Ammonia + Hydrogen peroxide (R02382, EC 1.4.3.4). Catalysed by monoamine oxidase: GFC28_550.
  Reduced FMN <=> FMN. Reduced FMN + NADP+ <=> FMN + NADPH + H+ (R05706, EC 1.5.1.38). Catalysed by FMN reductase (NADPH): nfrA1 (GFC28_2457).
  L-Ribulose 5-phosphate <=> L-Ribulose. ATP + L-Ribulose <=> ADP + L-Ribulose 5-phosphate (R02439, EC 2.7.1.16). Catalysed by L-ribulokinase: araB.
  S-(Hydroxymethyl)glutathione <=> S-Formylglutathione. S-(Hydroxymethyl)glutathione + NAD+ <=> S-Formylglutathione + NADH + H+ (R06983, EC 1.1.1.284). Catalysed by S-(hydroxymethyl)glutathione dehydrogenase / alcohol dehydrogenase: GFC28_1495.
  Molybdoenzyme molybdenum cofactor <=> Guanylyl molybdenum cofactor. Molybdoenzyme molybdenum cofactor + GTP <=> Guanylyl molybdenum cofactor + Diphosphate (R11581, EC 2.7.7.77). Catalysed by molybdenum cofactor guanylyltransferase: GFC28_1829.
  Molybdoenzyme molybdenum cofactor <=> Cytidylyl molybdenum cofactor. Molybdoenzyme molybdenum cofactor + CTP <=> Cytidylyl molybdenum cofactor + Diphosphate (R11582, EC 2.7.7.76). Catalysed by molybdenum cofactor cytidylyltransferase: GFC28_2160.
  Dopamine <=> 3,4-Dihydroxyphenylacetaldehyde. Dopamine + H2O + Oxygen <=> 3,4-Dihydroxyphenylacetaldehyde + Ammonia + Hydrogen peroxide (R04300, EC 1.4.3.4). Catalysed by monoamine oxidase: GFC28_550.
  3-Methoxytyramine <=> 3-Methoxy-4-hydroxyphenylacetaldehyde. 3-Methoxytyramine + H2O + Oxygen <=> 3-Methoxy-4-hydroxyphenylacetaldehyde + Hydrogen peroxide + Ammonia (R04890, EC 1.4.3.4). Catalysed by monoamine oxidase: GFC28_550.
  5-Oxoproline <=> L-Glutamate. ATP + 5-Oxoproline + 2 H2O <=> ADP + Orthophosphate + L-Glutamate (R00251, EC 3.5.2.9). Catalysed by 5-oxoprolinase (ATP-hydrolysing) subunit A: GFC28_481.
  Propanoate <=> Propanoyl-CoA. ATP + Propanoate + CoA <=> AMP + Diphosphate + Propanoyl-CoA (R00925, EC 6.2.1.1). Catalysed by acetyl-CoA synthetase: GFC28_3370, GFC28_3381, GFC28_3391.
  Propanoate <=> Propanoyl phosphate. ATP + Propanoate <=> ADP + Propanoyl phosphate (R01353, EC 2.7.2.1). Catalysed by acetate kinase: ackA.
  D-Tagatose 6-phosphate <=> D-Tagatose 1,6-bisphosphate. D-Tagatose 6-phosphate + ATP <=> D-Tagatose 1,6-bisphosphate + ADP (R03236, EC 2.7.1.11). Catalysed by 6-phosphofructokinase 1: pfkA.
  D-Tagatose 6-phosphate <=> D-Tagatose 1,6-bisphosphate. CTP + D-Tagatose 6-phosphate <=> CDP + D-Tagatose 1,6-bisphosphate (R03237, EC 2.7.1.11). Catalysed by 6-phosphofructokinase 1: pfkA.
  D-Tagatose 6-phosphate <=> D-Tagatose 1,6-bisphosphate. UTP + D-Tagatose 6-phosphate <=> UDP + D-Tagatose 1,6-bisphosphate (R03238, EC 2.7.1.11). Catalysed by 6-phosphofructokinase 1: pfkA.
  D-Tagatose 6-phosphate <=> D-Tagatose 1,6-bisphosphate. ITP + D-Tagatose 6-phosphate <=> IDP + D-Tagatose 1,6-bisphosphate (R03239, EC 2.7.1.11). Catalysed by 6-phosphofructokinase 1: pfkA.
  myo-Inositol 4-phosphate <=> myo-Inositol. myo-Inositol 4-phosphate + H2O <=> myo-Inositol + Orthophosphate (R01186, EC 3.1.3.25). Catalysed by myo-inositol-1(or 4)-monophosphatase: GFC28_1378.
  Glycerone <=> Glycerone phosphate. Phosphoenolpyruvate + Glycerone <=> Pyruvate + Glycerone phosphate (R01012, EC 2.7.1.121). Catalysed by phosphoenolpyruvate---glycerone phosphotransferase subunit DhaK: dhaK (GFC28_2948); phosphoenolpyruvate---glycerone phosphotransferase subunit DhaL: dhaL (GFC28_2947); phosphoenolpyruvate---glycerone phosphotransferase subunit DhaM: GFC28_2946.
  4-Aminobutyraldehyde <=> 4-Aminobutanoate. 4-Aminobutyraldehyde + NADP+ + H2O <=> 4-Aminobutanoate + NADPH + H+ (R01986, EC 1.2.1.3). Catalysed by aldehyde dehydrogenase (NAD+): GFC28_2804, GFC28_419.
  4-Aminobutyraldehyde <=> 4-Aminobutanoate. 4-Aminobutyraldehyde + NAD+ + H2O <=> 4-Aminobutanoate + NADH + H+ (R02549, EC 1.2.1.3). Catalysed by aldehyde dehydrogenase (NAD+): GFC28_2804, GFC28_419.
  5-Hydroxy-N-formylkynurenine <=> 5-Hydroxykynurenine. 5-Hydroxy-N-formylkynurenine + H2O <=> 5-Hydroxykynurenine + Formate (R04911, EC 3.5.1.9). Catalysed by arylformamidase: GFC28_20, kynB.
  L-Noradrenaline <=> 3,4-Dihydroxymandelaldehyde. L-Noradrenaline + H2O + Oxygen <=> 3,4-Dihydroxymandelaldehyde + Ammonia + Hydrogen peroxide (R02532, EC 1.4.3.4). Catalysed by monoamine oxidase: GFC28_550.
  3,4-Dihydroxymandelaldehyde <=> L-Adrenaline. L-Adrenaline + H2O + Oxygen <=> 3,4-Dihydroxymandelaldehyde + Methylamine + Hydrogen peroxide (R02919, EC 1.4.3.4). Catalysed by monoamine oxidase: GFC28_550.
  L-Metanephrine <=> 3-Methoxy-4-hydroxyphenylglycolaldehyde. L-Metanephrine + H2O + Oxygen <=> 3-Methoxy-4-hydroxyphenylglycolaldehyde + Hydrogen peroxide + Methylamine (R04894, EC 1.4.3.4). Catalysed by monoamine oxidase: GFC28_550.
  3,4-Dihydroxymandelaldehyde <=> 3,4-Dihydroxyphenylethyleneglycol. 3,4-Dihydroxyphenylethyleneglycol + NAD+ <=> 3,4-Dihydroxymandelaldehyde + NADH + H+ (R04880, EC 1.1.1.1). Catalysed by S-(hydroxymethyl)glutathione dehydrogenase / alcohol dehydrogenase: GFC28_1495; alcohol dehydrogenase, propanol-preferring: adh.
  L-Normetanephrine <=> 3-Methoxy-4-hydroxyphenylglycolaldehyde. L-Normetanephrine + H2O + Oxygen <=> 3-Methoxy-4-hydroxyphenylglycolaldehyde + Ammonia + Hydrogen peroxide (R04893, EC 1.4.3.4). Catalysed by monoamine oxidase: GFC28_550.
  Creatinine <=> Creatine. Creatinine + H2O <=> Creatine (R01884, EC 3.5.2.10). Catalysed by creatinine amidohydrolase: GFC28_1627.
  L-Glutamate 5-semialdehyde <=> L-Glutamate. L-Glutamate 5-semialdehyde + NAD+ + H2O <=> L-Glutamate + NADH + H+ (R00245, EC 1.2.1.88). Catalysed by 1-pyrroline-5-carboxylate dehydrogenase: pruA.
  3'-Phosphoadenylyl sulfate <=> Adenylyl sulfate. 3'-Phosphoadenylyl sulfate + H2O <=> Adenylyl sulfate + Orthophosphate (R00508, EC 3.1.3.7). Catalysed by bifunctional oligoribonuclease and PAP phosphatase NrnA: GFC28_3403.
  Galactitol <=> Galactitol 1-phosphate. Galactitol + Protein N(pi)-phospho-L-histidine <=> Galactitol 1-phosphate + Protein histidine (R05570, EC 2.7.1.200). Catalysed by galactitol PTS system EIIA component: GFC28_1609; galactitol PTS system EIIB component: GFC28_1608; galactitol PTS system EIIC component: GFC28_1607.
  D-Galactose <=> D-Tagatose (R13545, EC 5.3.1.4). Catalysed by L-arabinose isomerase: araA.
  Raffinose <=> Sucrose. Raffinose + H2O <=> D-Galactose + Sucrose (R01103, EC 3.2.1.22). Catalysed by alpha-galactosidase: GFC28_199.
  Melibiose <=> D-Glucose. Melibiose + H2O <=> D-Galactose + D-Glucose (R01101, EC 3.2.1.22). Catalysed by alpha-galactosidase: GFC28_199.
  D-Gal alpha 1->6D-Gal alpha 1->6D-Glucose <=> D-Galactose. D-Gal alpha 1->6D-Gal alpha 1->6D-Glucose + H2O <=> D-Galactose + Melibiose (R05549, EC 3.2.1.22). Catalysed by alpha-galactosidase: GFC28_199.
  Raffinose <=> Stachyose. Stachyose + H2O <=> Raffinose + D-Galactose (R03634, EC 3.2.1.22). Catalysed by alpha-galactosidase: GFC28_199.
  sn-Glycerol 3-phosphate <=> Glycerone phosphate. sn-Glycerol 3-phosphate + NAD+ <=> Glycerone phosphate + NADH + H+ (R00842, EC 1.1.1.94). Catalysed by glycerol-3-phosphate dehydrogenase (NAD(P)+): GFC28_134.
  sn-Glycerol 3-phosphate <=> Glycerone phosphate. sn-Glycerol 3-phosphate + NADP+ <=> Glycerone phosphate + NADPH + H+ (R00844, EC 1.1.1.94). Catalysed by glycerol-3-phosphate dehydrogenase (NAD(P)+): GFC28_134.
  sn-Glycerol 3-phosphate <=> Glycerol. ATP + Glycerol <=> ADP + sn-Glycerol 3-phosphate (R00847, EC 2.7.1.30). Catalysed by glycerol kinase: glpK (GFC28_2942).
  sn-Glycerol 3-phosphate <=> Glycerone phosphate. sn-Glycerol 3-phosphate + FAD <=> Glycerone phosphate + FADH2 (R00848, EC 1.1.5.3). Catalysed by glycerol-3-phosphate dehydrogenase: GFC28_2950.
  sn-Glycerol 3-phosphate <=> 1-Acyl-sn-glycerol 3-phosphate. Acyl phosphate + sn-Glycerol 3-phosphate <=> 1-Acyl-sn-glycerol 3-phosphate + Orthophosphate (R12241, EC 2.3.1.275). Catalysed by acyl phosphate:glycerol-3-phosphate acyltransferase: plsY (GFC28_842).
  1,2-Diacyl-sn-glycerol <=> Phosphatidate. ATP + 1,2-Diacyl-sn-glycerol <=> ADP + Phosphatidate (R02240, EC 2.7.1.107). Catalysed by diacylglycerol kinase (ATP): GFC28_1522, dagK (GFC28_2195).
  1,2-Diacyl-sn-glycerol <=> 3-D-Glucosyl-1,2-diacylglycerol. UDP-glucose + 1,2-Diacyl-sn-glycerol <=> UDP + 3-D-Glucosyl-1,2-diacylglycerol (R02689, EC 2.4.1.315). Catalysed by processive 1,2-diacylglycerol beta-glucosyltransferase: GFC28_2402.
  3-D-Glucosyl-1,2-diacylglycerol <=> Diglucosyldiacylglycerol. 3-D-Glucosyl-1,2-diacylglycerol + UDP-glucose <=> Diglucosyldiacylglycerol + UDP (R04377, EC 2.4.1.315). Catalysed by processive 1,2-diacylglycerol beta-glucosyltransferase: GFC28_2402.
  Diglucosyldiacylglycerol <=> Glycerophosphoglycoglycerolipid. Phosphatidylglycerol + Diglucosyldiacylglycerol <=> 1,2-Diacyl-sn-glycerol + Glycerophosphoglycoglycerolipid (R05081, EC 2.7.8.20). Catalysed by lipoteichoic acid synthase: GFC28_2424, GFC28_3726.
  alpha-Kojibiosyldiacylglycerol <=> Glycerophosphoglycoglycerolipid. Phosphatidylglycerol + alpha-Kojibiosyldiacylglycerol <=> 1,2-Diacyl-sn-glycerol + Glycerophosphoglycoglycerolipid (R10849, EC 2.7.8.20). Catalysed by lipoteichoic acid synthase: GFC28_2424, GFC28_3726.
  N-Acetyl-D-glucosamine 6-phosphate <=> D-Glucosamine 6-phosphate. N-Acetyl-D-glucosamine 6-phosphate + H2O <=> D-Glucosamine 6-phosphate + Acetate (R02059, EC 3.5.1.25). Catalysed by N-acetylglucosamine-6-phosphate deacetylase: nagA (GFC28_709).
  N-Acetyl-D-glucosamine 6-phosphate <=> N-Acetylmuramic acid 6-phosphate. (R)-Lactate + N-Acetyl-D-glucosamine 6-phosphate <=> N-Acetylmuramic acid 6-phosphate + H2O (R08555, EC 4.2.1.126). Catalysed by N-acetylmuramic acid 6-phosphate etherase: murQ (GFC28_1143).
  3-(Methylthio)propanoate <=> 1,2-Dihydroxy-5-(methylthio)pent-1-en-3-one. 1,2-Dihydroxy-5-(methylthio)pent-1-en-3-one + Oxygen <=> 3-(Methylthio)propanoate + Formate + CO (R07363, EC 1.13.11.53). Catalysed by 1,2-dihydroxy-3-keto-5-methylthiopentene dioxygenase: GFC28_1477.
  Lactosylceramide <=> Globotriaosylceramide. H2O + Globotriaosylceramide <=> D-Galactose + Lactosylceramide (R05961, EC 3.2.1.22). Catalysed by alpha-galactosidase: GFC28_199.
  CDP-diacylglycerol <=> Phosphatidylglycerophosphate. CDP-diacylglycerol + sn-Glycerol 3-phosphate <=> CMP + Phosphatidylglycerophosphate (R01801, EC 2.7.8.5). Catalysed by CDP-diacylglycerol---glycerol-3-phosphate 3-phosphatidyltransferase: pgsA (GFC28_1162).

This pathway is Metabolic pathways - Anoxybacillus sp. B2M1.
KEGG pathway anm01100
